One subsystem of Methanosaeta_concilii (thepanlab/ProStoichiometric), a genome-scale metabolic model of Methanothrix soehngenii: 3 reactions and 1 gene.
The model file names no subsystems; reactions are grouped by the subsystem or pathway that their identifiers have in BiGG, VMH, KEGG or MetaCyc, so a group may be only a fragment of its pathway.

1. B-ketoacyl synthetase (octadecanoate), EC 2.3.1.41
   Acetyl-CoA + 23 H+ + 8 Malonyl CoA + 16 NADPH → 8 CO2 + 9 CoA + 7 H2O + 16 NADP+ + Octadecanoate (n-C18:0)  (cytosol)
   Genes: CP002565_1_460

2. B-ketoacyl synthetase (n-C18:1)
   Acetyl-CoA + 22 H+ + 8 Malonyl CoA + 15 NADPH → 8 CO2 + 9 CoA + 7 H2O + 15 NADP+ + Octadecenoate (n-C18:1)  (cytosol)
   Genes: CP002565_1_460

3. B-ketoacyl synthetase (n-C16:1)
   Acetyl-CoA + 19 H+ + 7 Malonyl CoA + 13 NADPH → 7 CO2 + 8 CoA + 6 H2O + Hexadecenoate (n-C16:1) + 13 NADP+  (cytosol)
   Genes: CP002565_1_460

Subsystem: Fatty acid synthesis